Path2Models BMID000000141796: Sulfur metabolism
Organism: Desulfococcus oleovorans (strain DSM 6200 / Hxd3)
11 reactions and 14 genes.
The model assigns no subsystems; reactions are grouped by the KEGG pathway of their KEGG reaction, so a group may be only a fragment of its pathway. Arrows are two-way because the pipeline did not curate directions.

reaction | equation | compartment | EC | gene rule | PMID
MNXR513_i: ATP:adenylylsulfate 3'-phosphotransferase | H(+) + 3'-phosphoadenosine-5'-phosphosulfate + ADP <-> adenosine 5'-phosphosulfate + ATP | intracellular | 2.7.1.25 | Dole_1363 or Dole_2032 or MetaCyc_GHF3_1383_MONOMER | -
MNXR4764_i: ATP:sulfate adenylyltransferase | H(+) + ATP + sulfate <-> diphosphate(3-) + adenosine 5'-phosphosulfate | intracellular | 2.7.7.4 | Dole_1002 or Dole_1013 or MetaCyc_GHF3_1023_MONOMER or MetaCyc_GHF3_1034_MONOMER | -
MNXR966_i: 3'-Phospho-5'-adenylyl sulfate 3'-phosphohydrolase | H2O + 3'-phosphoadenosine-5'-phosphosulfate <-> adenosine 5'-phosphosulfate + phosphate | intracellular | 3.1.3.7 | Dole_2032 or Dole_1363 | -
MNXR60852_i: AMP,sulfite:acceptor oxidoreductase (adenosine-5'-phosphosulfate-forming) | H(+) + AMP + HSO(3)(-) + FAD <-> adenosine 5'-phosphosulfate + FADH2 | intracellular | 1.8.99.2 | Dole_0997 or Dole_0998 | -
MNXR4859_i: ADP:sulfate adenylyltransferase | H(+) + sulfate + ADP <-> adenosine 5'-phosphosulfate + phosphate | intracellular | 2.7.7.5 | Dole_1002 or Dole_1013 | -
MNXR5457_i: Adenylylsulfate sulfohydrolase | H2O + adenosine 5'-phosphosulfate <-> 2 H(+) + AMP + sulfate | intracellular | 3.6.2.1 | Dole_1002 or Dole_1013 | -
MNXR56713_i: Trithionate: (acceptor) oxidoreductase | (O(3)S.S.SO(3))(2-) + H2O + 2 H2O + an oxidized electron acceptor <-> AH2 + 3 HSO(3)(-) | intracellular | 1.8.99.3 | MetaCyc_GHF3_2708_MONOMER or MetaCyc_GHF3_2706_MONOMER or MetaCyc_GHF3_2707_MONOMER | -
MNXR56720_i: hydrogen-sulfide:acceptor oxidoreductase | 3 H2O + hydrogen sulfide + an oxidized electron acceptor <-> 6 H(+) + AH2 + HSO(3)(-) | intracellular | 1.8.99.1 | MetaCyc_GHF3_2708_MONOMER | -
MNXR30965_i: O3-acetyl-L-serine:hydrogen-sulfide 2-amino-2-carboxyethyltransferase | acetate + L-cysteine zwitterion <-> O-acetyl-L-serine zwitterion + hydrogen sulfide | intracellular | 2.5.1.47, 2.5.1.49, 2.5.1.65, 4.2.99.8 | MetaCyc_GHF3_1186_MONOMER | -
MNXR4808_i: acetyl-CoA:L-serine O-acetyltransferase | CoA + O-acetyl-L-serine zwitterion <-> acetyl-CoA(4-) + L-serine | intracellular | 2.3.1.30 | - | -
MNXR32404_i: O4-succinyl-L-homoserine:hydrogen sulfide S-(3-amino-3-carboxypropyl)transferase | O-succinyl-L-homoserinate(1-) + hydrogen sulfide <-> homocysteine zwitterion + succinate(2-) | intracellular | 2.5.1.-, 2.5.1.48, 4.2.99.9 | Dole_1401 | -

Genes: Dole_1002, Dole_1013, MetaCyc_GHF3_1023_MONOMER, MetaCyc_GHF3_1034_MONOMER, Dole_1363, Dole_2032, MetaCyc_GHF3_1383_MONOMER, Dole_1401, Dole_0997, Dole_0998, MetaCyc_GHF3_2708_MONOMER, MetaCyc_GHF3_2706_MONOMER, MetaCyc_GHF3_2707_MONOMER, MetaCyc_GHF3_1186_MONOMER